Alternate Carbon Metabolism in an organism or community that the file does not name
Subsystem of iECIAI39_1322 (pascalaldo/bigg_models_data), a genome-scale metabolic model of an organism or community that the file does not name. It holds 182 reactions and 160 genes.

reaction | equation | compartment | EC | gene rule | PMID
3-hydroxycinnamate hydroxylase | O2 + H+ + NADH + 3-hydroxycinnamic acid -> NAD+ + 2,3-dihydroxicinnamic acid + H2O | cytosol | 1.14.13.127 | ECIAI39_0331 | -
2,3-dihydroxycinnamate 1,2-dioxygenase | O2 + 2,3-dihydroxicinnamic acid -> 2-hydroxy-6-ketononatrienedioate + H+ | cytosol | 1.13.11.16 | ECIAI39_0330 | -
2-hydroxy-6-ketononotrienedioate hydrolase | 2-hydroxy-6-ketononatrienedioate + H2O -> 2-Oxopent-4-enoate + H+ + Fumarate | cytosol | 3.7.1.14 | ECIAI39_0329 | -
2-oxopent-4-enoate hydratase | H2O + 2-Oxopent-4-enoate -> 4-Hydroxy-2-oxopentanoate | cytosol | 4.2.1.80 | ECIAI39_0328 | -
4-hydroxy-2-oxopentanoate aldolase | 4-Hydroxy-2-oxopentanoate -> Acetaldehyde + Pyruvate | cytosol | 4.1.2, 4.1.2.n4, 4.1.3.39 | ECIAI39_0326 | -
aldehyde dehydrogenase (acetaldehyde, NAD) | NAD+ + Acetaldehyde + H2O -> Acetate + 2 H+ + NADH | cytosol | 1.2.1.3, 1.2.1.5 | ECIAI39_1651 | -
aldehyde dehydrogenase (acetaldehyde, NADP) | NADP+ + H2O + Acetaldehyde -> NADPH + Acetate + 2 H+ | cytosol | 1.2.1.-, 1.2.1.4, 1.2.1.5 | ECIAI39_4105 | -
2-dehydro-3-deoxy-6-phosphogalactonate aldolase | 2-Dehydro-3-deoxy-D-galactonate 6-phosphate <-> Glyceraldehyde 3-phosphate + Pyruvate | cytosol | 4.1.2.21, 4.1.2.55 | ECIAI39_4295 | -
Tagatose-bisphosphate aldolase | D-Tagatose 1,6-biphosphate <-> Glyceraldehyde 3-phosphate + Dihydroxyacetone phosphate | cytosol | 4.1.2.40 | (ECIAI39_3631 and ECIAI39_3638) or (ECIAI39_0922 and ECIAI39_0921) | -
L-fuculose 1-phosphate aldolase | L-Fuculose 1-phosphate <-> L-Lactaldehyde + Dihydroxyacetone phosphate | cytosol | 4.1.2.17 | ECIAI39_3222 | -
glycerol-3-phosphate dehydrogenase (NADP) | NADP+ + Glycerol 3-phosphate <-> NADPH + H+ + Dihydroxyacetone phosphate | cytosol | 1.1.1.94 | ECIAI39_4129 | -
Rhamnulose-1-phosphate aldolase | L-Rhamnulose 1-phosphate <-> L-Lactaldehyde + Dihydroxyacetone phosphate | cytosol | 4.1.2.19 | ECIAI39_3095 | -
lacaldehyde reductase (S-propane-1,2-diol forming) | L-Lactaldehyde + H+ + NADH <-> (S)-Propane-1,2-diol + NAD+ | cytosol | 1.1.1.77 | ECIAI39_3221 | -
methylisocitrate lyase | methylisocitrate <-> Succinate + Pyruvate | cytosol | 4.1.3.30 | ECIAI39_0348 | -
Propanoyl-CoA: succinate CoA-transferase | Propanoyl-CoA + Succinate -> Propionate (n-C3:0) + Succinyl-CoA | cytosol | 2.8.3.1 | ECIAI39_3334 | -
acetate-CoA ligase (ADP-forming) | ATP + Propionate (n-C3:0) + CoA -> Propanoyl-CoA + Phosphate + ADP | cytosol | 6.2.1.13 | ECIAI39_4491 | -
2-methylcitrate synthase | Propanoyl-CoA + H2O + Oxaloacetate -> 2-Methylcitrate + H+ + CoA | cytosol | 2.3.3.5 | ECIAI39_0347 | -
2-methylcitrate dehydratase | 2-Methylcitrate -> cis-2-Methylaconitate + H2O | cytosol | 4.2.1.79 | ECIAI39_0346 | -
2-methylisocitrate dehydratase | cis-2-Methylaconitate + H2O <-> methylisocitrate | cytosol | 4.2.1.99 | ECIAI39_0118 | -
Phosphate acetyltransferase | Propanoyl-CoA + Phosphate -> Propanoyl phosphate + CoA | cytosol | 2.3.1.222, 2.3.1.8 | ECIAI39_2444 | -
Propionate kinase | Propanoyl phosphate + ADP <-> ATP + Propionate (n-C3:0) | cytosol | 2.7.2.15 | ECIAI39_3616 | -
Methylmalonyl-CoA mutase | Succinyl-CoA -> (S)-Methylmalonyl-CoA | cytosol | - | ECIAI39_3331 | -
Methylmalonyl-CoA decarboxylase | H+ + (S)-Methylmalonyl-CoA -> Propanoyl-CoA + CO2 | cytosol | 4.1.1.41, 4.1.1.9 | ECIAI39_3333 | -
Methylmalonyl CoA mutase | Succinyl-CoA -> R Methylmalonyl CoA | cytosol | 5.4.99.2 | ECIAI39_3331 | -
3-(3-hydroxy-phenyl)propionate hydroxylase | O2 + H+ + NADH + 3-(3-hydroxy-phenyl)propionate -> NAD+ + 3-(2,3-Dihydroxyphenyl)propanoate + H2O | cytosol | 1.14.13.127 | ECIAI39_0331 | -
2,3-dihydroxypheylpropionate 1,2-dioxygenase | O2 + 3-(2,3-Dihydroxyphenyl)propanoate -> H+ + 2-Hydroxy-6-oxonona-2,4-diene-1,9-dioate | cytosol | 1.13.11.16 | ECIAI39_0330 | -
2-hydroxy-6-ketonona-2,4-dienedioic acid hydrolase | 2-Hydroxy-6-oxonona-2,4-diene-1,9-dioate + H2O -> 2-Oxopent-4-enoate + H+ + Succinate | cytosol | 3.7.1.14 | ECIAI39_0329 | -
arabinose-5-phosphate isomerase | D-Ribulose 5-phosphate <-> D-Arabinose 5-phosphate | cytosol | 5.3.1.13 | ECIAI39_3692 or ECIAI39_2894 | -
alpha-amylase | 1,4-alpha-D-glucan -> Maltohexaose | cytosol | - | ECIAI39_1128 | -
Amylomaltase (maltohexaose) | Maltose + Maltohexaose -> Maltoheptaose + D-Glucose | cytosol | 2.4.1.25 | ECIAI39_3897 | -
D-glucose O-acetyltransferase | Acetyl-CoA + D-Glucose <-> 6-Acetyl-D-glucose + CoA | cytosol | 2.3.1.79 | ECIAI39_0215 | -
xylose isomerase | D-Glucose <-> D-Fructose | cytosol | 5.3.1.5 | ECIAI39_4077 | -
hexokinase (D-fructose:ATP) | ATP + D-Fructose -> D-Fructose 6-phosphate + H+ + ADP | cytosol | 2.7.1.1, 2.7.1.4 | ECIAI39_0287 | -
Allulose 6-phosphate epimerase | Allulose 6-phosphate <-> D-Fructose 6-phosphate | cytosol | 5.1.3, 5.1.3.- | ECIAI39_4509 | -
D-fructose 6-phosphate phosphatase | D-Fructose 6-phosphate + H2O -> Phosphate + D-Fructose | cytosol | - | ECIAI39_0799 | -
mannitol-1-phosphate 5-dehydrogenase | D-Mannitol 1-phosphate + NAD+ <-> D-Fructose 6-phosphate + H+ + NADH | cytosol | 1.1.1.17 | ECIAI39_4115 | -
mannose-6-phosphate isomerase | D-Mannose 6-phosphate <-> D-Fructose 6-phosphate | cytosol | 5.3.1.8 | ECIAI39_1445 | -
sorbitol-6-phosphate dehydrogenase | NAD+ + D-Sorbitol 6-phosphate <-> D-Fructose 6-phosphate + H+ + NADH | cytosol | 1.1.1.140 | ECIAI39_2891 | -
Maltodextrin glucosidase (maltoheptaose) | H2O + Maltoheptaose -> Maltohexaose + D-Glucose | cytosol | 3.2.1.20 | ECIAI39_0279 | -
Maltodextrin glucosidase (maltohexaose) | H2O + Maltohexaose -> Maltopentaose + D-Glucose | cytosol | 3.2.1.20 | ECIAI39_0279 | -
Amylomaltase (maltopentaose) | Maltopentaose + Maltose -> Maltohexaose + D-Glucose | cytosol | 2.4.1.25 | ECIAI39_3897 | -
Maltodextrin phosphorylase (maltohexaose) | Phosphate + Maltohexaose <-> Maltopentaose + D-Glucose 1-phosphate | cytosol | 2.4.1.1 | ECIAI39_3898 | -
Maltodextrin phosphorylase (maltopentaose) | Phosphate + Maltopentaose <-> Maltotetraose + D-Glucose 1-phosphate | cytosol | 2.4.1.1 | ECIAI39_3898 | -
Maltodextrin phosphorylase (maltoheptaose) | Phosphate + Maltoheptaose <-> D-Glucose 1-phosphate + Maltohexaose | cytosol | 2.4.1.1 | ECIAI39_3898 | -
phosphoglucomutase | D-Glucose 1-phosphate <-> D-Glucose 6-phosphate | cytosol | 5.4.2.2, 5.4.2.5, 5.4.2.8 | ECIAI39_2880 or ECIAI39_0646 | -
alpha,alpha-trehalose-phosphate synthase (UDP-forming) | D-Glucose 6-phosphate + UDPglucose -> UDP + alpha,alpha'-Trehalose 6-phosphate + H+ | cytosol | 2.4.1.15 | ECIAI39_1156 | -
trehalose-6-phosphate hydrolase | alpha,alpha'-Trehalose 6-phosphate + H2O -> D-Glucose 6-phosphate + D-Glucose | cytosol | 3.2.1.122, 3.2.1.93 | ECIAI39_4714 | -
trehalose-phosphatase | alpha,alpha'-Trehalose 6-phosphate + H2O -> Phosphate + Trehalose | cytosol | 3.1.3.12 | ECIAI39_1155 | -
alpha,alpha-trehalase | H2O + Trehalose -> 2 D-Glucose | cytosol | 3.2.1.28 | ECIAI39_4022 | -
UDPglucose--hexose-1-phosphate uridylyltransferase | UDPglucose + alpha-D-Galactose 1-phosphate <-> UDPgalactose + D-Glucose 1-phosphate | cytosol | 2.7.7.12 | ECIAI39_0726 | -
UDPglucose 4-epimerase | UDPglucose <-> UDPgalactose | cytosol | 5.1.3.2 | ECIAI39_0727 | -
Amylomaltase (maltotetraose) | Maltose + Maltotetraose -> Maltopentaose + D-Glucose | cytosol | 2.4.1.25 | ECIAI39_3897 | -
Maltodextrin glucosidase (maltopentaose) | Maltopentaose + H2O -> Maltotetraose + D-Glucose | cytosol | 3.2.1.20, 3.2.1.74 | ECIAI39_0279 | -
Maltodextrin glucosidase (maltotetraose) | H2O + Maltotetraose -> Maltotriose + D-Glucose | cytosol | - | ECIAI39_0279 | -
Amylomaltase (maltotriose) | Maltose + Maltotriose -> Maltotetraose + D-Glucose | cytosol | 2.4.1.25 | ECIAI39_3897 | -
Maltodextrin glucosidase (maltotriose) | H2O + Maltotriose -> Maltose + D-Glucose | cytosol | 3.2.1.20 | ECIAI39_0279 | -
maltose O-acetyltransferase | Maltose + Acetyl-CoA <-> Acetyl-maltose + CoA | cytosol | 2.3.1.79 | ECIAI39_0215 | -
alpha-amylase (periplasm) | 1,4-alpha-D-glucan -> Maltohexaose | periplasm | - | ECIAI39_4083 | -
Arbutin 6-phosphate glucohydrolase | Arbutin 6-phosphate + H2O -> Hydroquinone + D-Glucose 6-phosphate | cytosol | 3.2.1.86 | ECIAI39_3317 | -
acetyl-CoA:acetoacetyl-CoA transferase | Acetyl-CoA + Acetoacetate -> Acetate + Acetoacetyl-CoA | cytosol | 2.8.3.8, 2.8.3.9 | ECIAI39_2359 and ECIAI39_2360 | -
N-acetyl-D-galactosamine 1-phosphatase (periplasm) | N-Acetyl-D-galactosamine 1-phosphate + H2O -> N-Acetyl-D-galactosamine + Phosphate | periplasm | 3.1.3.10 | - | -
N-acetyl-D-glucosamine 1-phosphatase (periplasm) | H2O + N-Acetyl-D-glucosamine 1-phosphate -> Phosphate + N-Acetyl-D-glucosamine | periplasm | 3.1.3.10 | - | -
N-acetylmuramate 6-phosphate hydrolase | H2O + N-acetylmuramate 6-phosphate -> N-Acetyl-D-glucosamine 6-phosphate + D-Lactate | cytosol | 4.2.1.126 | ECIAI39_2573 | -
N-acetylglucosamine-6-phosphate deacetylase | N-Acetyl-D-glucosamine 6-phosphate + H2O -> Acetate + D-Glucosamine 6-phosphate | cytosol | 3.5.1.25 | ECIAI39_0634 | -
glucosamine-6-phosphate deaminase | H2O + D-Glucosamine 6-phosphate -> Ammonium + D-Fructose 6-phosphate | cytosol | 3.5.99.6 | ECIAI39_0635 | -
N-acetylmannosamine 6-phosphate epimerase | N-Acetyl-D-mannosamine 6-phosphate <-> N-Acetyl-D-glucosamine 6-phosphate | cytosol | 5.1.3.9 | ECIAI39_3712 | -
N-Acetylneuraminate lyase | N-Acetylneuraminate -> Pyruvate + N-Acetyl-D-mannosamine | cytosol | 4.1.3.3 | ECIAI39_3714 | -
N-acetyl-D-mannosamine kinase | ATP + N-Acetyl-D-mannosamine -> N-Acetyl-D-mannosamine 6-phosphate + H+ + ADP | cytosol | 2.7.1.60 | ECIAI39_3711 | -
adenosine hydrolase | Adenosine + H2O -> D-Ribose + Adenine | cytosol | 3.2.2.1, 3.2.2.7, 3.2.2.8 | ECIAI39_0031 | -
ribokinase | ATP + D-Ribose -> alpha-D-Ribose 5-phosphate + H+ + ADP | cytosol | 2.7.1.15 | ECIAI39_4357 | -
phosphopentomutase | alpha-D-Ribose 1-phosphate <-> alpha-D-Ribose 5-phosphate | cytosol | 5.4.2, 5.4.2.2, 5.4.2.7 | ECIAI39_3858 or ECIAI39_4915 | -
ribose 5-phosphate phosphatase | alpha-D-Ribose 5-phosphate + H2O -> Phosphate + D-Ribose | cytosol | - | ECIAI39_0799 | -
alcohol dehydrogenase (glycerol) | H+ + NADH + D-Glyceraldehyde <-> Glycerol + NAD+ | cytosol | 1.1.1.21, 1.1.1.72 | ECIAI39_0322 | -
Glycerol dehydrogenase | Glycerol + NAD+ -> H+ + NADH + Dihydroxyacetone | cytosol | 1.1.1.6 | ECIAI39_3043 | -
Dihydroxyacetone phosphotransferase | Phosphoenolpyruvate + Dihydroxyacetone -> Dihydroxyacetone phosphate + Pyruvate | cytosol | 2.7.1.121 | ECIAI39_1536 and ECIAI39_1535 and ECIAI39_1534 and ECIAI39_2561 and ECIAI39_2562 | -
glycerol kinase | Glycerol + ATP -> Glycerol 3-phosphate + H+ + ADP | cytosol | 2.7.1.30 | ECIAI39_3070 | -
glycerol-3-phosphatase | Glycerol 3-phosphate + H2O -> Glycerol + Phosphate | cytosol | 3.1.3.2, 3.1.3.21 | ECIAI39_0799 | -
aldehyde dehydrogenase (propanal, NADP) | Propanal + NADP+ + H2O -> Propionate (n-C3:0) + 2 H+ + NADPH | cytosol | - | ECIAI39_4105 | -
aldehyde dehydrogenase (butanal, NAD) | NAD+ + H2O + Butanal -> 2 H+ + NADH + Butyrate (n-C4:0) | cytosol | - | - | -
Acetyl-CoA:butyrate-CoA transferase | Butyrate (n-C4:0) + Acetyl-CoA -> Acetate + Butanoyl-CoA | cytosol | 2.8.3.8 | ECIAI39_2359 and ECIAI39_2360 | -
Allose kinase | ATP + D-Allose -> H+ + D-Allose 6-phosphate + ADP | cytosol | 2.7.1.55 | ECIAI39_4508 | -
Allose 6-phosphate isomerase | D-Allose 6-phosphate <-> Allulose 6-phosphate | cytosol | 5.3.1.6 | ECIAI39_4514 | -
allantoate amidohydrolase | 2 H+ + 2 H2O + Allantoate -> (-)-Ureidoglycolate + CO2 + 2 Ammonium | cytosol | 3.5.3.9 | ECIAI39_0479 | -
ureidoglycolate dehydrogenase | (-)-Ureidoglycolate + NAD+ -> H+ + NADH + Oxalureate | cytosol | 1.1.1.154, 1.1.1.350 | ECIAI39_0480 | -
altronate hydrolase | D-Altronate -> 2-Dehydro-3-deoxy-D-gluconate + H2O | cytosol | 4.2.1.7 | ECIAI39_3588 | -
2-dehydro-3-deoxygluconokinase | 2-Dehydro-3-deoxy-D-gluconate + ATP -> H+ + 2-Dehydro-3-deoxy-D-gluconate 6-phosphate + ADP | cytosol | 2.7.1.178, 2.7.1.45 | ECIAI39_4029 | -
L-arabinose isomerase | L-Arabinose <-> L-Ribulose | cytosol | 5.3.1.4, 5.3.1.5 | ECIAI39_0065 | -
L-ribulokinase (L-ribulose) | L-Ribulose + ATP -> H+ + L-Ribulose 5-phosphate + ADP | cytosol | 2.7.1.16 | ECIAI39_0066 | -
L-ribulose-phosphate 4-epimerase | L-Ribulose 5-phosphate <-> D-Xylulose 5-phosphate | cytosol | 5.1.3.4 | ECIAI39_4663 or ECIAI39_4095 or ECIAI39_0064 | -
L-ascorbate 6-phosphate lactonase | H2O + L-ascorbate-6-phosphate -> H+ + 3-keto-L-gulonate-6-phosphate | cytosol | 3.1.1, 3.1.1.- | ECIAI39_4657 | -
3-keto-L-gulonate 6-phosphate decarboxylase | 3-keto-L-gulonate-6-phosphate + H+ -> CO2 + L-Xylulose 5-phosphate | cytosol | 4.1.1.85 | ECIAI39_4661 or ECIAI39_4093 | -
L-xylulose 5-phosphate 3-epimerase | L-Xylulose 5-phosphate -> L-Ribulose 5-phosphate | cytosol | 5.-.-.-, 5.1.3.22 | ECIAI39_4662 | -
Cinnamate dioxygenase | O2 + H+ + NADH + trans-Cinnamate -> NAD+ + cis-3-(3-carboxyethenyl)-3,5-cyclohexadiene-1,2-diol | cytosol | 1.14.12.19 | ECIAI39_2739 and ECIAI39_2740 and ECIAI39_2741 and ECIAI39_2743 | -
2,3-dihydroxycinnamate dehydrogenase | NAD+ + cis-3-(3-carboxyethenyl)-3,5-cyclohexadiene-1,2-diol -> 2,3-dihydroxicinnamic acid + H+ + NADH | cytosol | 1.3.1.87 | ECIAI39_2742 | -
Cytidine hydrolase | Cytidine + H2O -> Cytosine + D-Ribose | cytosol | 3.2.2.3, 3.2.2.8 | ECIAI39_2302 or ECIAI39_0619 or ECIAI39_0031 | -
2,3-diaminopropionate amonnia lyase | H2O + 2,3-diaminopropionate -> 2 Ammonium + Pyruvate | cytosol | 4.3.1.15 | ECIAI39_3286 | -
diacetylchitobiose-6-phosphate hydrolase | diacetylchitobiose-6-phosphate + H2O -> N-Acetyl-D-glucosamine 6-phosphate + N-Acetyl-D-glucosamine | cytosol | - | ECIAI39_1320 | -
dihydropteridine reductase | NADPH + 3 H+ + 6,7-Dihydropteridine <-> NADP+ + 5,6,7,8-tetrahydropteridine | cytosol | 1.5.1.34 | ECIAI39_0553 | - Closed in the default model.
dihydropteridine reductase (NADH) | NADH + 3 H+ + 6,7-Dihydropteridine <-> NAD+ + 5,6,7,8-tetrahydropteridine | cytosol | 1.5.1.34 | ECIAI39_0553 | - Closed in the default model.
2,5-diketo-D-gluconate reductase | NADPH + 2,5-diketo-D-gluconate + H+ -> NADP+ + 2-Dehydro-L-gulonate | cytosol | - | ECIAI39_0442 or ECIAI39_3506 | -
2-Dehydro-L-gulonate reductase to gluconate (NADH) | H+ + NADH + 2-Dehydro-L-gulonate -> NAD+ + D-Gluconate | cytosol | - | ECIAI39_4061 | -
5-dehydro-D-gluconate reductase | 5-Dehydro-D-gluconate + NADPH + H+ <-> NADP+ + D-Gluconate | cytosol | 1.1.1, 1.1.1.69 | ECIAI39_4739 | -
gluconokinase | ATP + D-Gluconate -> 6-Phospho-D-gluconate + H+ + ADP | cytosol | 2.7.1.12 | ECIAI39_4741 or ECIAI39_3919 | -
2-Dehydro-L-gulonate reductase to gluconate (NADPH) | 2-Dehydro-L-gulonate + NADPH + H+ -> NADP+ + D-Gluconate | cytosol | - | ECIAI39_4061 | -
2-dehydro-L-gulonate reductase (NADH) | H+ + NADH + 2-Dehydro-L-gulonate -> NAD+ + L-Idonate | cytosol | - | ECIAI39_4061 | -
L-idonate 5-dehydrogenase | 5-Dehydro-D-gluconate + H+ + NADH <-> NAD+ + L-Idonate | cytosol | 1.1.1.264, 1.1.1.366 | ECIAI39_4740 | -
2-dehydro-L-gulonate reductase (NADPH) | NADPH + H+ + 2-Dehydro-L-gulonate -> NADP+ + L-Idonate | cytosol | - | ECIAI39_4061 | -
2,5-diketo-D-gluconate reductase (NADH) | 2,5-diketo-D-gluconate + H+ + NADH -> 5-Dehydro-D-gluconate + NAD+ | cytosol | - | ECIAI39_4061 | -
L-indonate 5-dehydrogenase (NADP) | 5-Dehydro-D-gluconate + NADPH + H+ -> NADP+ + L-Idonate | cytosol | 1.1.1.264 | ECIAI39_4740 | -
2,5-diketo-D-gluconate reductase (NADPH) | NADPH + 2,5-diketo-D-gluconate + H+ -> 5-Dehydro-D-gluconate + NADP+ | cytosol | 1.1.1, 1.1.1.215 | ECIAI39_4061 | -
2,3 dioxo-L-gulonate reductase | H+ + 2,3-Dioxo-L-gulonate + NADH -> 3-Dehydro-L-gulonate + NAD+ | cytosol | 1.1.1.130 | ECIAI39_4087 | -
3-keto-L-gulonate kinase | 3-Dehydro-L-gulonate + ATP -> H+ + 3-keto-L-gulonate-6-phosphate + ADP | cytosol | 2.7.1.53 | ECIAI39_4092 | -
D(-)-tartrate dehydratase | D-tartrate -> H2O + Oxaloacetate | cytosol | 4.2.1.81 | ECIAI39_1446 | -
L-fucose isomerase | L-Fucose <-> L-fuculose | cytosol | 5.3.1.3 | ECIAI39_3224 | -
L-fuculokinase | ATP + L-fuculose -> H+ + L-Fuculose 1-phosphate + ADP | cytosol | 2.7.1.51 | ECIAI39_3225 | -
fructose-1-phosphate kinase | ATP + D-Fructose 1-phosphate -> H+ + D-Fructose 1,6-bisphosphate + ADP | cytosol | 2.7.1.56 | ECIAI39_2308 | -
glycerol-2-phosphate phosphatase | Glycerol 2-phosphate + H2O -> Glycerol + Phosphate | cytosol | 3.1.3.19 | ECIAI39_2734 | -
glycerol 2-phosphate phosphatase (periplasmic) | H2O + Glycerol 2-phosphate -> Glycerol + Phosphate | periplasm | 3.1.3.19 | ECIAI39_4476 | -
D-galactose 1-phosphatase | H2O + alpha-D-Galactose 1-phosphate -> D-Galactose + Phosphate | periplasm | 3.1.3.94 | ECIAI39_2152 | -
galactarate dehydratase | D-Galactarate -> 5-Dehydro-4-deoxy-D-glucarate + H2O | cytosol | 4.2.1.42 | ECIAI39_3627 | -
5-dehydro-4-deoxyglucarate aldolase | 5-Dehydro-4-deoxy-D-glucarate -> 2-Hydroxy-3-oxopropanoate + Pyruvate | cytosol | 4.1.2.20 | ECIAI39_3625 | -
tartronate semialdehyde reductase | 2-Hydroxy-3-oxopropanoate + NADH + H+ <-> NAD+ + (R)-Glycerate | cytosol | 1.1.1, 1.1.1.60 | ECIAI39_3624 | -
galactonate dehydratase | D-Galactonate -> H2O + 2-Dehydro-3-deoxy-D-galactonate | cytosol | 4.2.1.140, 4.2.1.6 | ECIAI39_4294 | -
2-dehydro-3-deoxygalactonokinase | ATP + 2-Dehydro-3-deoxy-D-galactonate -> H+ + 2-Dehydro-3-deoxy-D-galactonate 6-phosphate + ADP | cytosol | 2.7.1.178, 2.7.1.58 | ECIAI39_4296 | -
aldose-1-epimerase | beta D-Galactose -> D-Galactose | periplasm | 5.1.3.3 | ECIAI39_0724 | -
a-galactosidase (melibiose) | Melibiose + H2O -> D-Galactose + D-Glucose | cytosol | 3.2.1.22 | ECIAI39_4543 | -
galactokinase | ATP + D-Galactose <-> H+ + alpha-D-Galactose 1-phosphate + ADP | cytosol | 2.7.1.6 | ECIAI39_0970 or ECIAI39_0725 | -
glucarate dehydratase | D-Glucarate -> 5-Dehydro-4-deoxy-D-glucarate + H2O | cytosol | 4.2.1.40 | ECIAI39_3210 or ECIAI39_3209 | -
Galactitol-1-phosphate dehydrogenase | Galactitol 1-phosphate + NAD+ <-> H+ + NADH + D-Tagatose 6-phosphate | cytosol | 1.1.1.251, 1.1.1. | ECIAI39_0926 | -
Phosphofructokinase | D-Tagatose 6-phosphate + ATP -> D-Tagatose 1,6-biphosphate + H+ + ADP | cytosol | 2.7.1.11, 2.7.1.144, 2.7.1.56 | ECIAI39_3080 | -
glucuronate isomerase (D-glucuronate) | D-Glucuronate <-> D-Fructuronate | cytosol | 5.3.1.12 | ECIAI39_3589 | -
Mannonate oxidoreductase | D-Mannonate + NAD+ <-> H+ + D-Fructuronate + NADH | cytosol | 1.1.1.57 | ECIAI39_4796 | -
glucuronate isomerase (D-galacturonate) | D-Galacturonate <-> D-Tagaturonate | cytosol | 5.3.1.12 | ECIAI39_3589 | -
tagaturonate reductase | NAD+ + D-Altronate <-> H+ + NADH + D-Tagaturonate | cytosol | 1.1.1.58 | ECIAI39_1785 | -
Glucuronate 1-phosphate phosphatase (periplasm) | D-Glucuronate 1-phosphate + H2O -> Phosphate + D-Glucuronate | periplasm | - | - | -
Hydroxypyruvate reductase (NADH) | Hydroxypyruvate + H+ + NADH -> NAD+ + (R)-Glycerate | cytosol | 1.1.1.26, 1.1.1.29, 1.1.1.81 | ECIAI39_2130 or ECIAI39_4061 | -
Hydroxypyruvate reductase (NADPH) | Hydroxypyruvate + NADPH + H+ -> NADP+ + (R)-Glycerate | cytosol | 1.1.1, 1.1.1.79, 1.1.1.81 | ECIAI39_2130 or ECIAI39_4061 | -
Acetyl-CoA:hexanoate-CoA transferase | Hexanoate (n-C6:0) + Acetyl-CoA -> Acetate + Hexanoyl-CoA (n-C6:0CoA) | cytosol | 2.8.3.8 | ECIAI39_2359 and ECIAI39_2360 | -
b-galactosidase | Lactose + H2O -> D-Galactose + D-Glucose | cytosol | 3.2.1.108, 3.2.1.23 | ECIAI39_0334 | -
b-galactosidase | Lactose + H2O -> D-Galactose + D-Glucose | periplasm | 3.2.1.108, 3.2.1.23 | ECIAI39_0864 | -
Lyxose isomerase | L-Lyxose -> L-Xylulose | cytosol | 5.3.1.- | ECIAI39_3092 | -
L-xylulokinase | ATP + L-Xylulose -> H+ + L-Xylulose 5-phosphate + ADP | cytosol | 2.7.1.53 | ECIAI39_0066 or ECIAI39_4092 | -
malate decarboxylating oxidoreductase (decarboxylating) | D-Malate + NAD+ -> CO2 + NADH + Pyruvate | cytosol | 1.1.1.83 | ECIAI39_1253 | -
D-mannonate hydrolyase | D-Mannonate -> H2O + 2-Dehydro-3-deoxy-D-gluconate | cytosol | 4.2.1.8 | ECIAI39_4795 | -
2-Oxobutanoate formate lyase | 2-Oxobutanoate + CoA -> Propanoyl-CoA + Formate | cytosol | 2.3.1, 2.3.1.54 | ((ECIAI39_2246 and ECIAI39_2245) and ECIAI39_2787) or (ECIAI39_2246 and ECIAI39_2245) or (ECIAI39_2246 and ECIAI39_3615) | -
Formyl-CoA Transferase | Formyl-CoA + Oxalate <-> Formate + Oxalyl-CoA | cytosol | 2.8.3.16 | ECIAI39_2517 | -
Oxalyl-CoA decarboxylase | H+ + Oxalyl-CoA -> Formyl-CoA + CO2 | cytosol | 4.1.1.8 | ECIAI39_2516 | -
Phosphoglycolate phosphatase | 2-Phosphoglycolate + H2O -> Glycolate + Phosphate | cytosol | 3.1.3.18 | ECIAI39_3863 | -
Glycolate oxidase | Glycolate + Ubiquinone-8 -> Glyoxylate + Ubiquinol-8 | cytosol | - | ECIAI39_3467 and ECIAI39_3465 and ECIAI39_3466 | -
Glycolate oxidase | Menaquinone 8 + Glycolate -> Glyoxylate + Menaquinol 8 | cytosol | - | ECIAI39_3467 and ECIAI39_3465 and ECIAI39_3466 | -
Glycolate oxidase | 2-Demethylmenaquinone 8 + Glycolate -> Glyoxylate + 2-Demethylmenaquinol 8 | cytosol | - | ECIAI39_3467 and ECIAI39_3465 and ECIAI39_3466 | -
Phytase (periplasm) | 6 H2O + myo-Inositol hexakisphosphate -> 6 Phosphate + myo-Inositol | periplasm | - | ECIAI39_2166 | -
phosphomannomutase | D-Mannose 1-phosphate <-> D-Mannose 6-phosphate | cytosol | 5.4.2.8 | ECIAI39_0967 | -
mannose 6-phosphate phosphatase | D-Mannose 6-phosphate + H2O -> Phosphate + D-Mannose | cytosol | - | ECIAI39_0799 | -
hexokinase (D-mannose:ATP) | ATP + D-Mannose -> H+ + D-Mannose 6-phosphate + ADP | cytosol | 2.7.1.1, 2.7.1.7 | - | -
phosphopentomutase 2 (deoxyribose) | 2-Deoxy-D-ribose 1-phosphate <-> 2-Deoxy-D-ribose 5-phosphate | cytosol | 5.4.2.7 | ECIAI39_4915 | -
deoxyribose-phosphate aldolase | 2-Deoxy-D-ribose 5-phosphate -> Acetaldehyde + Glyceraldehyde 3-phosphate | cytosol | 4.1.2.4 | ECIAI39_4913 | -
Phenylpropanoate Dioxygenase | Phenylpropanoate + O2 + H+ + NADH -> NAD+ + cis-3-(3-carboxyethyl)-3,5-cyclohexadiene-1,2-diol | cytosol | 1.14.12.19 | ECIAI39_2739 and ECIAI39_2740 and ECIAI39_2741 and ECIAI39_2743 | -
2,3-dihydroxyphenylpropionate dehydrogenase | NAD+ + cis-3-(3-carboxyethyl)-3,5-cyclohexadiene-1,2-diol -> H+ + NADH + 3-(2,3-Dihydroxyphenyl)propanoate | cytosol | 1.3.1.87 | ECIAI39_2742 | -
ribose 1-phosphokinase | alpha-D-Ribose 1-phosphate + ATP -> H+ + D-Ribose 1,5-bisphosphate + ADP | cytosol | - | - | -
ribose-1,5-bisphosphokinase | ATP + D-Ribose 1,5-bisphosphate -> 5-Phospho-alpha-D-ribose 1-diphosphate + ADP | cytosol | 2.7.4.23 | ECIAI39_4518 | -
ribose 5-phosphate phosphatase | alpha-D-Ribose 5-phosphate + H2O -> D-Ribose + Phosphate | periplasm | - | ECIAI39_4476 | -
L-rhamnose isomerase | L-Rhamnose <-> L-Rhamnulose | cytosol | 5.3.1.14 | ECIAI39_3092 | -
rhamnulokinase | ATP + L-Rhamnulose -> H+ + L-Rhamnulose 1-phosphate + ADP | cytosol | 2.7.1.5 | ECIAI39_3091 | -
L(+)-tartrate dehydratase | L-tartrate -> H2O + Oxaloacetate | cytosol | 4.2.1.32 | ECIAI39_3557 and ECIAI39_3558 | -
Taurine dioxygenase | O2 + 2-Oxoglutarate + Taurine -> Aminoacetaldehyde + CO2 + H+ + Sulfite + Succinate | cytosol | 1.14.11.17 | ECIAI39_0313 | -
alpha,alpha-trehalase (periplasm) | Trehalose + H2O -> 2 D-Glucose | periplasm | 3.2.1.28 | ECIAI39_1533 | -
Uridine hydrolase | Uridine + H2O -> Uracil + D-Ribose | cytosol | 3.2.2.3 | ECIAI39_2302 or ECIAI39_0619 or ECIAI39_0031 | -
xylose isomerase | D-Xylose <-> D-Xylulose | cytosol | 5.3.1.5 | ECIAI39_4077 | -
xylulokinase | ATP + D-Xylulose -> D-Xylulose 5-phosphate + H+ + ADP | cytosol | 2.7.1.17 | ECIAI39_0066 or ECIAI39_4076 | -
D Tagatose 1 phosphate kinase | D-Tagatose-1-phosphate + ATP -> D-Tagatose 1,6-biphosphate + H+ + ADP | cytosol | - | ECIAI39_1331 | -
Arginine deiminase | H2O + L-Arginine -> L-Citrulline + Ammonium | cytosol | - | ECIAI39_4725 | -
chitobiose-6-phosphate hydrolase | chitobiose-6-phosphate + H2O -> N-Acetyl-D-glucosamine 6-phosphate + N-Acetyl-D-glucosamine | cytosol | - | ECIAI39_1320 | - Closed in the default model.
Salicin hydrolase | Salicin + H2O -> 2 Hydroxymethyl phenol + D-Glucose | cytosol | 3.2.1.21 | ECIAI39_1829 | -
cellobiose hydrolase | Cellobiose 6 phosphate -> D-Glucose 6-phosphate + D-Glucose | cytosol | 3.2.1.86 | ECIAI39_1829 | -
cellobiose hydrolase | Cellobiose -> 2 D-Glucose | cytosol | 3.2.1.21, 3.2.1.74 | ECIAI39_1829 | -
L-fucose isomerase | D-Arabinose <-> D-Ribulose | cytosol | 5.3.1.3 | ECIAI39_3224 | -
Galactosamine-6-phosphate isomerase | N Acetyl D galactosamine 6 phosphate -> D-Tagatose 6-phosphate | cytosol | - | ECIAI39_3642 | -
gamma-glutamyl-gamma aminobutyric acid dehydrogenase | NADP+ + gamma-glutamyl-gamma-butyraldehyde + H2O <-> NADPH + 2 H+ + gamma-glutamyl-gamma aminobutyric acid | cytosol | 1.2.1.- | ECIAI39_1651 | -
gamma-glutamyl-gamma-aminobutyric acid hydrolase | H2O + gamma-glutamyl-gamma aminobutyric acid -> L-Glutamate + 4-Aminobutanoate | cytosol | 3.5.1.94 | ECIAI39_1649 | -
gamma glutamyl putrescine synthase | ATP + L-Glutamate + Putrescine -> gamma-glutamyl-putrescine + Phosphate + H+ + ADP | cytosol | 6.3.1.11 | ECIAI39_1648 | -
gamma glutamyl putrescine oxidase | gamma-glutamyl-putrescine + O2 + H2O -> Hydrogen peroxide + gamma-glutamyl-gamma-butyraldehyde + Ammonium | cytosol | - | ECIAI39_1652 | -